m-thermo (biosustain/CO2_fixation_models): Exchange
Organism: an organism or community that the file does not name
60 reactions.

reaction | equation | compartment | EC | gene rule | PMID
BIOMASS_MT | 55 H2O + 55 Adenosine-5'-triphosphate + 0.2795 L-Glutamate + 0.0006 Nicotinamideadeninedinucleotidephosphate-reduced + 0.1469 L-Glutamine + 0.0133 Adenosine-5'-phosphate + 0.0291 Uridine-triphosphate + 0.0925 L-Methionine + 0.1807 L-Serine + 0.0006 Guanosine-diphosphate + 0.0369 GTP + 0.0015 Guanylic-acid + 0.187 Aspartic acid + 0.4288 L-Alanine + 0.1785 Lysine + 0.0029 Cytidylic-acid + 0.0007 Cytidine-diphosphate + 0.284 L-Arginine + 0.0368 Cytidine-triphosphate + 0.126 L-Asparagine + 0.0468 L-Tryptophan + 0.1417 L-Phenylalanine + 0.1257 L-Tyrosine + 0.0439 L-Cysteine + 0.3541 Glycine + 0.001 10-Formyltetrahydrofolate + 0.4644 L-Leucine + 0.0199 Deoxyadenosine-triphosphate + 0.0723 L-Histidine + 0.3163 L-Valine + 0.2071 L-Proline + 0.2068 L-Threonine + 0.015 Deoxyguanosine-triphosphate + 0.0199 Deoxythymidine triphosphate + 0.25 L-Isoleucine + 0.015 2'-Deoxycytidine-5'-triphosphate + 0.0034 Iron(3+) + 0.7063 Potassium + 0.1017 Magnesium + 0.0008 Menaquinone-8 + 0.001 Pyridoxal 5'-phosphate + 0.001 Riboflavin + 0.001 5-10-Methylenetetrahydrofolate + 0.001 5-Methyltetrahydrofolate + 0.001 Succinyl-coenzyme A + 0.000279 Acetyl-coenzyme A + 0.000167 CoenzymeA + 0.001 Funacomide + 0.0462 Nicotinamideadeninedinucleotide + 0.0027 Nicotinamideadeninedinucleotidephosphate + 0.0032 Calcium + 0.011 diglucosyl-1,2 diacylglycerol + 0.0084 monoglucosyl-1,2 diacylglycerol + 0.0066 triglucosyl-1,2 diacylglycerol + 0.0177 phosphatidylglycerol + 0.0005 Cardiolipin (cdlp_MT) + 0.0022 lysylphophatidylglycerol + 0.0562 phosphatidylethanolamine + 0.0007 lipoteichoic acid (n=24), linked, glucose substituted + 0.0006 lipoteichoic acid (n=24), linked, N-acetyl-D-glucosamine + 0.0018 lipoteichoic acid (n=24), linked, D-alanine substituted + 0.0015 lipoteichoic acid (n=24), linked, unsubstituted + 0.0036 glycerol teichoic acid (n=45), unlinked, unsubstituted + 0.0023 glycerol teichoic acid (n=45), unlinked, D-ala substituted + 0.0018 glycerol teichoic acid (n=45), unlinked, glucose substituted + 0.0031 minor teichoic acid (acetylgalactosamine glucose phosphate n=30) + 0.1018 Peptidoglycan subunit -> 0.0009 Pyrophosphate + 55 Orthophosphoric-acid + 55 H+ + 55 Adenosine-5'-diphosphate | cytoplasm | - | - | -
Boundary reactions, extracellular, leaves the system: Glucose; D-Fructose; Xylose; Carbon-monoxide; Methanol; Acetate; Proton; 3-(N-morpholino)propanesulfonate; methanesulfonate; Nitrite; Nitrate; butanesulfonate; ethanesulfonate; Cob(I)alamin; Cob(II)alamin; Cob(III)alamin; D-Galactaric-acid; D-Glucosaccharic-acid; L-Glycerol-1-phosphate; Hydroxyacetic-acid; hexanesulfonate; Hypoxanthine; Isethionate; Lactate; 2-Amino-3-sulfopropionic-acid; D-2-Amino-4-(methylthio)butyric-acid; L-Methionine-S-oxide; L-methionine-R-oxide; D-Ribose; Sulfoacetic-acid; Aminoethylsulfonic-acid; Xanthene; Formate.
Boundary reactions, extracellular, both ways: Nicotinate; Carbon-dioxide; Hydrogen; Calcium; Cadmium; Chloride; Cobalt; Copper; Iron(2+); Iron(3+); Water; Hydrogen Sulfide; Mercuric-ion; Potassium; Magnesium; Manganese; Molybdate-H2MoO4; Sodium; Ammonium; Lead; Orthophosphoric-acid; Pyrophosphate; Sulfate; Zinc; Biotine; N-(3-Aminopropyl)-1,4-butane-diamine.